Cardiolipin Biosynthesis CL(14:0/21:0/i-22:0/i-22:0) (SMP0632759)

Organism: Rattus norvegicus
Category: Metabolite Pathway / Metabolic
Propagated by homology from SMP0202481

Description
Cardiolipin (CL) is an important component of the inner mitochondrial membrane where it constitutes about 20% of the total lipid composition. It is essential for the optimal function of numerous enzymes that are involved in mitochondrial energy metabolism (Wikipedia). Cardiolipin biosynthesis occurs mainly in the mitochondria, but there also exists an alternative synthesis route for CDP-diacylglycerol that takes place in the endoplasmic reticulum. This second route may supplement this pathway. All membrane-localized enzymes are coloured dark green in the image. First, dihydroxyacetone phosphate (or glycerone phosphate) from glycolysis is used by the cytosolic enzyme glycerol-3-phosphate dehydrogenase [NAD(+)] to synthesize sn-glycerol 3-phosphate. Second, the mitochondrial outer membrane enzyme glycerol-3-phosphate acyltransferase esterifies an acyl-group to the sn-1 position of sn-glycerol 3-phosphate to form 1-acyl-sn-glycerol 3-phosphate (lysophosphatidic acid or LPA). Third, the enzyme 1-acyl-sn-glycerol-3-phosphate acyltransferase converts LPA into phosphatidic acid (PA or 1,2-diacyl-sn-glycerol 3-phosphate) by esterifying an acyl-group to the sn-2 position of the glycerol backbone. PA is then transferred to the inner mitochondrial membrane to continue cardiolipin synthesis. Fourth, magnesium-dependent phosphatidate cytidylyltransferase catalyzes the conversion of PA into CDP-diacylglycerol. Fifth, CDP-diacylglycerol--glycerol-3-phosphate 3-phosphatidyltransferase synthesizes phosphatidylglycerophosphate (PGP). Sixth, phosphatidylglycerophosphatase and protein-tyrosine phosphatase dephosphorylates PGP to form phosphatidylglycerol (PG). Last, cardiolipin synthase catalyzes the synthesis of cardiolipin by transferring a phosphatidyl group from a second CDP-diacylglycerol to PG. It requires a divalent metal cation cofactor.

References
PMID 15057822, PMID 22673903